Cysteine Metabolism in an organism or community that the file does not name
Subsystem of SRR9205690.asm1 (Gibbons-Lab/2021_microbiome_course_data), a genome-scale metabolic model of an organism or community that the file does not name. It holds 15 reactions and 15 genes.
The model file names no subsystems; reactions are grouped by the subsystem or pathway that their identifiers have in BiGG, VMH, KEGG or MetaCyc, so a group may be only a fragment of its pathway.

reaction | equation | compartment | EC | gene rule | PMID
3-sulfino-alanine transaminase (irreversible) | 3-Sulfino-L-alanine + 2-Oxoglutarate + H+ <=> 3-Sulfinopyruvate + L-Glutamate | cytosol | 2.6.1.1 | k141_35_157 or k141_48_24 | -
Adenylyl-sulfate kinase | Adenosine 5'-phosphosulfate + ATP => ADP + H+ + 3'-Phosphoadenylyl sulfate | cytosol | 2.7.1.25 | - | -
Phosphoadenylyl-sulfate reductase (thioredoxin) | 3'-Phosphoadenylyl sulfate + Reduced thioredoxin => 2 H+ + Adenosine 3',5'-bisphosphate + Sulfite + Oxidized thioredoxin | cytosol | 1.8.4.8 | k141_20_14 or k141_53_197 or k141_68_36 | -
3',5'-bisphosphate nucleotidase | H2O + Adenosine 3',5'-bisphosphate => AMP + Phosphate | cytosol | 3.1.3.7, 3.1.3.97 | k141_15_34 | -
Sulfite reductase (NADPH2) | 5 H+ + 3 NADPH + Sulfite => 3 H2O + Hydrogen sulfide + 3 NADP+ | cytosol | 1.8.1.2 | k141_15_28 | -
Cysteine synthase | O-Acetyl-L-serine + Hydrogen sulfide => Acetate + L-Cysteine + H+ | cytosol | 2.5.1.47, 2.5.1.65 | k141_35_123 or k141_68_126 | -
Cysteine Desulfhydrase | L-Cysteine + H2O => Hydrogen sulfide + Ammonium + Pyruvate | cytosol | 4.4.1.1, 4.4.1.28, 4.4.1.8 | k141_48_24 or k141_62_434 or k141_68_126 | -
Cysteine synthase | O-Acetyl-L-serine + Hydrogen sulfide => Acetate + L-Cysteine + H+ | cytosol | 2.5.1.47, 2.5.1.65 | k141_35_123 | -
Cysteine transaminase | 2-Oxoglutarate + L-Cysteine => L-Glutamate + Mercaptopyruvate | cytosol | 2.6.1.1, 2.6.1.3 | k141_35_157 or k141_48_24 | -
Alanyl aminopeptidase (cys-gly) | Cys Gly + H2O => L-Cysteine + Glycine | cytosol | 3.4.11.1, 3.4.11.2, 3.4.11.23, 3.4.13.-, 3.4.13.18 | k141_20_8 or k141_25_13 or k141_62_110 or k141_72_151 | -
ASPA2 | 3-Sulfino-L-alanine + 2-Oxoglutarate + H+ => 3-Sulfinopyruvate + L-Glutamate | cytosol | - | - | -
Serine O-acetyltransferase | Acetyl-CoA + L-Serine <=> O-Acetyl-L-serine + CoA | cytosol | 2.3.1.30 | k141_53_7 | -
Cysteine synthase  Thiosulfate | O-Acetyl-L-serine + Reduced thioredoxin + Thiosulfate => Acetate + L-Cysteine + H+ + Sulfite + Oxidized thioredoxin | cytosol | 2.5.1.47, 2.5.1.49, 4.2.99.8 | k141_35_123 or k141_68_126 | -
O-acetyl-L-serine sulfhydrylase | O-Acetyl-L-serine + Thiosulfate => Acetate + S-Sulfo-L-cysteine | cytosol | 2.5.1.47 | k141_35_123 | -
S-sulfo-L-cysteine sulfite lyase | 2 Reduced glutathione + S-Sulfo-L-cysteine => L-Cysteine + Oxidized glutathione + H+ + Sulfite | cytosol | - | - | -